AGORA2 Helicobacter pylori CCHI 33: Vitamin B12 metabolism
Organism: Helicobacter pylori CCHI 33
10 reactions and 1 gene.
Reactions are grouped by the subsystem they have in other AGORA2 strains.

- ATP + Cobinamide + H+ <-> Adenosyl cobinamide + triphosphate(5-) in the cytoplasm. Cobinamide adenyltransferase (EC 2.5.1.17), no gene assigned.
- Adenosyl cobinamide + ATP -> Adenosyl cobinamide phosphate + ADP + H+ in the cytoplasm. Adenosyl cobinamide kinase (EC 2.7.1.156), no gene assigned.
- Adenosyl cobinamide phosphate + GTP + H+ -> Adenosine-GDP-cobinamide + Diphosphate in the cytoplasm. Adenosyl cobinamide phosphate guanyltransferase (EC 2.7.1.156), no gene assigned.
- Adenosine-GDP-cobinamide + N1-(alpha-D-ribosyl)-5,6-dimethylbenzimidazole -> Adenosylcobalamin + GMP + H+ in the cytoplasm. Adenosylcobalamin 5-phosphate synthase (EC 3.1.3.73), no gene assigned.
- 2 S-Adenosyl-L-methionine + Coproporphyrinogen III -> 2 CO2 + 2 5-Deoxyadenosine + 2 L-methionine + Protoporphyrinogen IX in the cytoplasm. Oxygen Independent coproporphyrinogen-III oxidase (EC 1.3.99.22), encoded by A608_RS06445.
- 3 Fumarate + Protoporphyrinogen IX -> Protoporphyrin + 3 Succinate in the cytoplasm. protoporphyrinogen oxidase (anaerobic) (EC 1.3.3.4), no gene assigned.
- N1-(5-Phospho-alpha-D-ribosyl)-5,6-dimethylbenzimidazole + H2O -> phosphate + N1-(alpha-D-ribosyl)-5,6-dimethylbenzimidazole in the cytoplasm. alpha-ribazole 5-phosphate phosphatase (EC 3.1.3.-), no gene assigned.
- 2 S-Adenosyl-L-methionine + Uroporphyrinogen III -> 2 S-Adenosyl-L-homocysteine + dihydrosirohydrochlorin + H+ in the cytoplasm. uroporphyrinogen methyltransferase (EC 2.1.1.107), no gene assigned.
- dihydrosirohydrochlorin + NAD+ -> H+ + NADH + sirohydrochlorin in the cytoplasm. sirohydrochlorin dehydrogenase (NAD) (EC 1.3.1.76, 2.1.1.107), no gene assigned.
- Fe2+ + sirohydrochlorin -> 3 H+ + Siroheme in the cytoplasm. sirohydrochlorin ferrochelatase (EC 2.1.1.107, 1.3.1.76, 4.99.1.4), no gene assigned.